Cyanoamino acid metabolism - Staphylococcus aureus subsp. aureus 71193 (MSSA)
KEGG pathway sud00460
Organism: Staphylococcus aureus subsp. aureus 71193 (MSSA) (Prokaryotes > Bacteria > Bacilli > Staphylococcus)
The steps and any description are KEGG's general ones. This genome's genes are matched to them by orthology.
Class: Metabolism > Metabolism of other amino acids

Reactions:
- L-Asparagine => L-Aspartate. L-Asparagine + H2O <=> L-Aspartate + Ammonia (R00485, EC 3.5.1.1). Catalysed by L-asparaginase: ST398NM01_1477.
- 3-Cyano-L-alanine => gamma-Glutamyl-beta-cyanoalanine. 3-Cyano-L-alanine + L-Glutamate <=> gamma-Glutamyl-beta-cyanoalanine + H2O (R03970, EC 2.3.2.2). Catalysed by gamma-glutamyltranspeptidase / glutathione hydrolase: ST398NM01_0219.
- 3-Aminopropiononitrile => gamma-Glutamyl-beta-aminopropiononitrile. 3-Aminopropiononitrile + L-Glutamate <=> gamma-Glutamyl-beta-aminopropiononitrile + H2O (R03971, EC 2.3.2.2). Catalysed by gamma-glutamyltranspeptidase / glutathione hydrolase: ST398NM01_0219.
- Glycine <=> L-Serine. 5,10-Methylenetetrahydrofolate + Glycine + H2O <=> Tetrahydrofolate + L-Serine (R00945, EC 2.1.2.1). Catalysed by glycine hydroxymethyltransferase: ST398NM01_2155.
